urea cycle in an organism or community that the file does not name
Subsystem of Mada106 (Talon-Jost/SynCom), a genome-scale metabolic model of an organism or community that the file does not name. It holds 4 reactions and 3 genes.

- H2O + CO2 + NH3 + 2 ATP -> Phosphate + 3 H+ + 2 ADP + Carbamoylphosphate in the cytosol. Carbon-dioxide:ammonia ligase (ADP-forming,carbamate-phosphorylating) (EC 6.3.4.16, 2.7.2.5), encoded by gnl_DSMZ_unitig_0_quiver_consensus_1780842_1779238. KEGG R00149; MetaNetX MNXR96884.
- Carbamoylphosphate + Ornithine -> Phosphate + H+ + Citrulline in the cytosol. Carbamoyl-phosphate:L-ornithine carbamoyltransferase (EC 2.1.3.3), no gene assigned. KEGG R01398; MetaNetX MNXR102137.
- ATP + L-Aspartate + Citrulline -> PPi + 2 H+ + AMP + L-Argininosuccinate in the cytosol. L-Citrulline:L-aspartate ligase (AMP-forming) (EC 6.3.4.5), encoded by gnl_DSMZ_unitig_0_quiver_consensus_1892548_1893972. MetaNetX MNXR95949.
- L-Argininosuccinate <-> Fumarate + L-Arginine in the cytosol. 2-(Nomega-L-arginino)succinate arginine-lyase (fumarate-forming) (EC 4.3.2.1), encoded by gnl_DSMZ_unitig_0_quiver_consensus_1839468_1838068. MetaNetX MNXR95948.

Genes: gnl_DSMZ_unitig_0_quiver_consensus_1780842_1779238, gnl_DSMZ_unitig_0_quiver_consensus_1839468_1838068, gnl_DSMZ_unitig_0_quiver_consensus_1892548_1893972